One subsystem of GCA_030296915.1 (dienerlab/2026_strain_course), a genome-scale metabolic model of an organism or community that the file does not name: 4 reactions and 2 genes.

- 2-Oxoglutarate + L-Leucine <=> L-Glutamate + 4MOP in the cytosol. L-Leucine:2-oxoglutarate aminotransferase (EC 2.6.1.42), encoded by AP028031_1_1959. KEGG R01090; MetaNetX MNXR96229.
- 2-Oxoglutarate + L-Valine <=> L-Glutamate + 3-Methyl-2-oxobutanoate in the cytosol. L-Valine:2-oxoglutarate aminotransferase (EC 2.6.1.42), encoded by AP028031_1_1959. KEGG R01214; MetaNetX MNXR96230.
- 2-Oxoglutarate + L-Isoleucine <=> L-Glutamate + 3MOP in the cytosol. L-Isoleucine:2-oxoglutarate aminotransferase (EC 2.6.1.42), encoded by AP028031_1_1959. KEGG R02199; MetaNetX MNXR96228.
- CoA + 2-Oxobutyrate + 2 Oxidizedferredoxin => H+ + CO2 + Propionyl-CoA + 2 Reducedferredoxin in the cytosol. 2-oxobutanoate:ferredoxin 2-oxidoreductase (CoA-propionylating) (EC 1.2.7.1), encoded by AP028031_1_1272.

Genes: AP028031_1_1959, AP028031_1_1272

Subsystem: L-leucine degradation V (oxidative Stickland reaction)